Amino sugar and nucleotide sugar metabolism in Bacteroides nordii (metagenomic species pangenome msp_0054)
Subsystem of Gut microbiome atlas model msp_0054, a genome-scale metabolic model of Bacteroides nordii (metagenomic species pangenome msp_0054). It holds 24 reactions.
The model file names no subsystems; reactions are grouped by the subsystem or pathway that their identifiers have in BiGG, VMH, KEGG or MetaCyc, so a group may be only a fragment of its pathway.

1. Hexosaminidase (rxn00016), EC 3.2.1.52
   H2O + Chitobiose => 2 N-Acetyl-D-glucosamine  (cytosol)

2. N-Acyl-D-glucosamine 2-epimerase (rxn00897), EC 5.1.3.8
   N-Acetyl-D-glucosamine <=> N-Acetyl-D-mannosamine  (cytosol)

3. N-Acetylneuraminate pyruvate-lyase (pyruvate-phosphorylating) (rxn01316), EC 2.5.1.56, 4.1.3.19
   H2O + Phosphoenolpyruvate + N-Acetyl-D-mannosamine => Phosphate + H+ + Neu5Ac  (cytosol)

4. CTP:N-acylneuraminate cytidylyltransferase (rxn00827), EC 2.7.7.43
   CTP + Neu5Ac => PPi + CMP-N-acetylneuraminate  (cytosol)

5. N-Acetylneuraminate pyruvate-lyase (rxn01322), EC 4.1.3.3
   Neu5Ac <=> Pyruvate + N-Acetyl-D-mannosamine  (cytosol)

6. D-Glucosamine 1-phosphate 1,6-phosphomutase (rxn01485), EC 5.4.2.10, 5.4.2.2
   D-Glucosamine1-phosphate <=> D-Glucosamine phosphate  (cytosol)

7. D-Glucosamine-6-phosphate ketol-isomerase(deaminating) (rxn00552), EC 3.5.99.6
   H2O + D-Glucosamine phosphate <=> NH3 + D-fructose-6-phosphate  (cytosol)

8. CTP:N-acylneuraminate cytidylyltransferase (rxn02943), EC 2.7.7.43
   CTP + NeuNGc => PPi + CMP-NeuNGc  (cytosol)

9. UDP-2-acetamido-4-amino-2,4,6-trideoxyglucose:2-oxoglutarate (rxn03122), EC 2.6.1.34
   2-Oxoglutarate + UDP-2-acetamido-4-amino-2,4,6-trideoxyglucose => L-Glutamate + UDP-2-acetamido-4-dehydro-2,6-dideoxyglucose  (cytosol)

10. Acetyl-CoA:D-glucosamine-1-phosphate N-acetyltransferase (rxn03638), EC 2.3.1.157, 2.3.1.4
   Acetyl-CoA + D-Glucosamine1-phosphate => CoA + H+ + N-Acetyl-D-glucosamine1-phosphate  (cytosol)

11. UTP:N-acetyl-alpha-D-glucosamine-1-phosphate uridylyltransferase (rxn00293), EC 2.7.7.23
   UTP + N-Acetyl-D-glucosamine1-phosphate <=> PPi + UDP-N-acetylglucosamine  (cytosol)

12. UDP-N-acetyl-D-glucosamine 4-epimerase (rxn00295), EC 5.1.3.7
   UDP-N-acetylglucosamine <=> UDP-N-acetyl-D-galactosamine  (cytosol)

13. rxn04703, EC 1.1.1.-
   H2O + 2 NAD + UDP-N-acetyl-D-galactosamine => 2 NADH + 3 H+ + UDP-N-acetyl-D-galactosaminuronic acid  (cytosol)

14. UDP-N-acetyl-D-glucosamine 2-epimerase (rxn00297), EC 5.1.3.14
   UDP-N-acetylglucosamine <=> UDP-N-acetyl-D-mannosamine  (cytosol)

15. rxn01953, EC 3.1.4.-, 5.1.3.14
   H2O + UDP-N-acetyl-D-mannosamine => UDP + N-Acetyl-D-mannosamine  (cytosol)

16. UDP-N-acetyl-D-mannosamine:NAD+ 1-oxidoreductase (rxn02377), EC 1.1.1.-
   H2O + 2 NAD + UDP-N-acetyl-D-mannosamine => 2 NADH + 3 H+ + UDP-N-acetyl-D-mannosaminouronate  (cytosol)

17. Phosphoenolpyruvate:UDP-N-acetyl-D-glucosamine (rxn00461), EC 2.5.1.7
   UDP-N-acetylglucosamine + Phosphoenolpyruvate <=> Phosphate + H+ + UDP-N-acetylglucosamine enolpyruvate  (cytosol)

18. UDP-N-acetylmuramate:NADP+ oxidoreductase (rxn02284), EC 1.1.1.158
   NADH + H+ + UDP-N-acetylglucosamine enolpyruvate => NAD + UDP-MurNAc  (cytosol)

19. UDP-N-acetylmuramate:NADP+ oxidoreductase (rxn02285), EC 1.1.1.158
   NADPH + H+ + UDP-N-acetylglucosamine enolpyruvate => NADP + UDP-MurNAc  (cytosol)

20. rxn07476, EC 2.7.8.-
   Undecaprenylphosphate + UDP-L-Ara4FN <=> UDP + Undecaprenyl phosphate alpha-L-Ara4FN  (cytosol)

21. N-acetylmuramate 6-phosphate hydrolase (rxn08044), EC 4.2.1.126
   H2O + MurNAc 6-phosphate => D-Lactate + N-Acetyl-D-glucosamine 6-phosphate  (cytosol)

22. N-Acetyl-D-glucosamine-6-phosphate amidohydrolase (rxn01484), EC 3.5.1.25
   H2O + N-Acetyl-D-glucosamine 6-phosphate => Acetate + D-Glucosamine phosphate  (cytosol)

23. N-Acetyl-D-glucosamine 6-phosphate 2-epimerase (rxn01506), EC 5.1.3.9
   N-Acetyl-D-glucosamine 6-phosphate <=> N-Acetylmannosamine 6-phosphate  (cytosol)

24. N-Acetylneuraminate 9-phosphate pyruvate-lyase (rxn03064), EC 2.5.1.56, 2.5.1.57
   H2O + Phosphoenolpyruvate + N-Acetylmannosamine 6-phosphate => Phosphate + H+ + N-Acetylneuraminate 9-phosphate  (cytosol)